Methionine Salvage in an organism or community that the file does not name
Subsystem of 2015_07_28_model (marichards/methanococcus), a genome-scale metabolic model of an organism or community that the file does not name. It holds 4 reactions and 4 genes.

1. 5'-Methylthioadenosine:orthophosphate (rxn01022_c0), EC 2.4.2.28
   H + Phosphate + 5-Methylthioadenosine <-> Adenine + methylthioribose-1-phosphate  (cytosol)
   Genes: mmp0185

2. 5-Methylthio-5-deoxy-D-ribose-1-phosphate ketol-isomerase (rxn03057_c0), EC 5.3.1.23
   methylthioribose-1-phosphate <-> methylthioribulose-1-phosphate  (cytosol)
   Genes: mmp1618

3. S-Methyl-5-thio-D-ribulose-1-phosphate hydro-lyase (rxn05104_c0), EC 4.2.1.109
   methylthioribulose-1-phosphate -> H2O + 2_3-diketo5-methylthio-1-phosphopentane  (cytosol)
   Genes: mmp1187

4. 2-keto-4-methylthiobutyrate transamination (rxn05108_c0), EC 2.6.1.5, 2.6.1.57
   L-Glutamate + 4-methylthio_2-oxobutyrate -> L-Methionine + 2-Oxoglutarate  (cytosol)
   Genes: mmp1527